A KEGG organism pathway
Organism: Variovorax sp. PAMC26660 (Prokaryotes > Bacteria > Betaproteobacteria > Variovorax)
Projected from a reference pathway through KEGG orthologs, so not all of it need apply to this organism.
Only part of this genome's gene assignments is listed here.

[Reaction sequence 1]
(1) L-Aspartate => Iminoaspartate. L-Aspartate + Oxygen <=> Iminoaspartate + Hydrogen peroxide (R00481, EC 1.4.3.16). Catalysed by L-aspartate oxidase: nadB (H7F35_04715).
(2) Iminoaspartate => Quinolinate. Quinolinate + 2 H2O + Orthophosphate <=> Iminoaspartate + Glycerone phosphate (R04292, EC 2.5.1.72). Catalysed by quinolinate synthase: nadA (H7F35_04740).
(3) Quinolinate => Nicotinate D-ribonucleotide. Nicotinate D-ribonucleotide + Diphosphate + CO2 <=> Quinolinate + 5-Phospho-alpha-D-ribose 1-diphosphate (R03348, EC 2.4.2.19). Catalysed by nicotinate-nucleotide pyrophosphorylase (carboxylating): nadC (H7F35_04745).
(4) Nicotinate D-ribonucleotide <=> Deamino-NAD+. ATP + Nicotinate D-ribonucleotide <=> Diphosphate + Deamino-NAD+ (R03005, EC 2.7.7.18). Catalysed by nicotinate-nucleotide adenylyltransferase: nadD (H7F35_32020).
(5) Deamino-NAD+ => NAD+. ATP + Deamino-NAD+ + Ammonia <=> AMP + Diphosphate + NAD+ (R00189, EC 6.3.1.5). Catalysed by NAD+ synthase: nadE (H7F35_15515).

[Further reactions]
* Succinate semialdehyde => Succinate. Succinate semialdehyde + NAD+ + H2O <=> Succinate + NADH + H+ (R00713, EC 1.2.1.16). Catalysed by succinate-semialdehyde dehydrogenase / glutarate-semialdehyde dehydrogenase: H7F35_02925, H7F35_30140.
* Succinate semialdehyde => Succinate. Succinate semialdehyde + NADP+ + H2O <=> Succinate + NADPH + H+ (R00714, EC 1.2.1.16, 1.2.1.79). Catalysed by succinate-semialdehyde dehydrogenase / glutarate-semialdehyde dehydrogenase: H7F35_02925, H7F35_30140.
* Nicotinate D-ribonucleotide <=> Nicotinate. Nicotinate D-ribonucleotide + Diphosphate + ADP + Orthophosphate <=> Nicotinate + 5-Phospho-alpha-D-ribose 1-diphosphate + ATP + H2O + H+ (R01724, EC 6.3.4.21). Catalysed by nicotinate phosphoribosyltransferase: pncB (H7F35_22880).
* Nicotinate D-ribonucleotide => Nicotinate D-ribonucleoside. Nicotinate D-ribonucleotide + H2O <=> Nicotinate D-ribonucleoside + Orthophosphate (R03346, EC 3.1.3.5). Catalysed by 5'/3'-nucleotidase: surE (H7F35_23290).
* Nicotinamide => Nicotinate. Nicotinamide + H2O <=> Nicotinate + Ammonia (R01268, EC 3.5.1.19). Catalysed by nicotinamidase/pyrazinamidase: pncA (H7F35_13095).
* Nicotinamide D-ribonucleotide <=> NAD+. ATP + Nicotinamide D-ribonucleotide <=> Diphosphate + NAD+ (R00137, EC 2.7.7.18). Catalysed by nicotinate-nucleotide adenylyltransferase: nadD.
* Nicotinamide D-ribonucleotide => Nicotinamide-beta-riboside. Nicotinamide D-ribonucleotide + H2O <=> Nicotinamide-beta-riboside + Orthophosphate (R02323, EC 3.1.3.5). Catalysed by 5'/3'-nucleotidase: surE.

The pathway described above: Nicotinate and nicotinamide metabolism - Variovorax sp. PAMC26660
KEGG pathway vaz00760
Class: Metabolism > Metabolism of cofactors and vitamins

[Modules complete in this genome]
* NAD biosynthesis, aspartate => quinolinate => NAD (M00115)
